One subsystem of Lactobacillus rhamnosus strain 988_LRHA (Tjmoutinho/Lactobacillus), a genome-scale metabolic model of Lacticaseibacillus rhamnosus: 4 reactions and 2 genes.
The model file names no subsystems; reactions are grouped by the subsystem or pathway that their identifiers have in BiGG, VMH, KEGG or MetaCyc, so a group may be only a fragment of its pathway.

1. 5,6,7,8-tetrahydrobiopterin:NAD+ oxidoreductase, EC 1.5.1.34, 1.6.99.7
   NADH + H+ + Dihydrobiopterin <=> NAD + Tetrahydrobiopterin  (cytosol)
   Genes: 47715__SBML_DOTtSBML_DOT__peg_._1546

2. 5,6,7,8-tetrahydrobiopterin:NADP+ oxidoreductase, EC 1.5.1.34
   NADPH + H+ + Dihydrobiopterin <=> NADP + Tetrahydrobiopterin  (cytosol)
   Genes: 47715__SBML_DOTtSBML_DOT__peg_._1546

3. 7,8-dihydropteroate:L-glutamate ligase (ADP-forming), EC 6.3.2.12, 6.3.2.17
   ATP + L-Glutamate + Dihydropteroate => ADP + Phosphate + H+ + Dihydrofolate  (cytosol)
   Genes: 47715__SBML_DOTtSBML_DOT__peg_._412 and 47715__SBML_DOTtSBML_DOT__peg_._412

4. Tetrahydrofolate:L-glutamate gamma-ligase (ADP-forming), EC 6.3.2.17
   ATP + L-Glutamate + Tetrahydrofolate => ADP + Phosphate + H+ + THF-L-glutamate  (cytosol)
   Genes: 47715__SBML_DOTtSBML_DOT__peg_._412 and 47715__SBML_DOTtSBML_DOT__peg_._412

Genes: 47715__SBML_DOTtSBML_DOT__peg_._1546, 47715__SBML_DOTtSBML_DOT__peg_._412

Subsystem: Folate biosynthesis